One subsystem of The Consensus Genome-Scale Metabolic Model of Yeast (hongzhonglu/digital_cell_course), a genome-scale metabolic model of Saccharomyces cerevisiae S288C: 34 reactions and 10 genes.

reaction | equation | compartment | EC | gene rule | PMID
ergosterol transport | ergosterol [cell envelope] <=> ergosterol [cytoplasm] | several | - | PDR11 or AUS1 | 17434796
fecosterol transport | fecosterol [cell envelope] <=> fecosterol [cytoplasm] | several | - | PDR11 or AUS1 | 17434796
(1->3)-beta-D-glucan transport | (1->3)-beta-D-glucan [cell envelope] <=> (1->3)-beta-D-glucan [cytoplasm] | several | - | - | -
choline transport | choline [cell envelope] <=> choline [cytoplasm] | several | - | HNM1 or PNS1 | -
zymosterol transport | zymosterol [cell envelope] <=> zymosterol [cytoplasm] | several | - | PDR11 or AUS1 | -
ATP transport, cytoplasm-cell envelope | ATP [cytoplasm] <=> ATP [cell envelope] | several | - | - | -
ADP transport, cytoplasm-cell envelope | ADP [cytoplasm] <=> ADP [cell envelope] | several | - | - | -
H+ transport, cytoplasm-cell envelope | H+ [cytoplasm] <=> H+ [cell envelope] | several | - | - | -
H2O transport, cytoplasm-cell envelope | H2O [cytoplasm] <=> H2O [cell envelope] | several | - | AQY2 or YLL053C or AQY1 | -
phosphate transport, cytoplasm-cell envelope | phosphate [cytoplasm] <=> phosphate [cell envelope] | several | - | PHO87 or PHO90 or PHO84 | -
palmitate transport, cell envelope-cytoplasm | palmitate [cell envelope] <=> palmitate [cytoplasm] | several | - | - | -
palmitoleate transport, cell envelope-cytoplasm | palmitoleate [cell envelope] <=> palmitoleate [cytoplasm] | several | - | - | -
stearate transport, cell envelope-cytoplasm | stearate [cell envelope] <=> stearate [cytoplasm] | several | - | - | -
oleate transport, cell envelope-cytoplasm | oleate [cell envelope] <=> oleate [cytoplasm] | several | - | - | -
icosanoyl-CoA transport, cell envelope-cytoplasm | icosanoyl-CoA [cell envelope] <=> icosanoyl-CoA [cytoplasm] | several | - | - | -
docosanoyl-CoA transport, cell envelope-cytoplasm | docosanoyl-CoA [cell envelope] <=> docosanoyl-CoA [cytoplasm] | several | - | - | -
tetracosanoyl-CoA transport, cell envelope-cytoplasm | tetracosanoyl-CoA [cell envelope] <=> tetracosanoyl-CoA [cytoplasm] | several | - | - | -
hexacosanoyl-CoA transport, cell envelope-cytoplasm | hexacosanoyl-CoA [cell envelope] <=> hexacosanoyl-CoA [cytoplasm] | several | - | - | -
1-phosphatidyl-1D-myo-inositol 4,5-bisphosphate (1-16:0, 2-16:1) transport, cell envelope-cytoplasm | 1-phosphatidyl-1D-myo-inositol 4,5-bisphosphate (1-16:0, 2-16:1) [cell envelope] <=> 1-phosphatidyl-1D-myo-inositol 4,5-bisphosphate (1-16:0, 2-16:1) [cytoplasm] | several | - | - | -
1-phosphatidyl-1D-myo-inositol 4,5-bisphosphate (1-16:1, 2-16:1) transport, cell envelope-cytoplasm | 1-phosphatidyl-1D-myo-inositol 4,5-bisphosphate (1-16:1, 2-16:1) [cell envelope] <=> 1-phosphatidyl-1D-myo-inositol 4,5-bisphosphate (1-16:1, 2-16:1) [cytoplasm] | several | - | - | -
1-phosphatidyl-1D-myo-inositol 4,5-bisphosphate (1-18:0, 2-16:1) transport, cell envelope-cytoplasm | 1-phosphatidyl-1D-myo-inositol 4,5-bisphosphate (1-18:0, 2-16:1) [cell envelope] <=> 1-phosphatidyl-1D-myo-inositol 4,5-bisphosphate (1-18:0, 2-16:1) [cytoplasm] | several | - | - | -
1-phosphatidyl-1D-myo-inositol 4,5-bisphosphate (1-18:1, 2-16:1) transport, cell envelope-cytoplasm | 1-phosphatidyl-1D-myo-inositol 4,5-bisphosphate (1-18:1, 2-16:1) [cell envelope] <=> 1-phosphatidyl-1D-myo-inositol 4,5-bisphosphate (1-18:1, 2-16:1) [cytoplasm] | several | - | - | -
1-phosphatidyl-1D-myo-inositol 4,5-bisphosphate (1-16:0, 2-18:1) transport, cell envelope-cytoplasm | 1-phosphatidyl-1D-myo-inositol 4,5-bisphosphate (1-16:0, 2-18:1) [cell envelope] <=> 1-phosphatidyl-1D-myo-inositol 4,5-bisphosphate (1-16:0, 2-18:1) [cytoplasm] | several | - | - | -
1-phosphatidyl-1D-myo-inositol 4,5-bisphosphate (1-16:1, 2-18:1) transport, cell envelope-cytoplasm | 1-phosphatidyl-1D-myo-inositol 4,5-bisphosphate (1-16:1, 2-18:1) [cell envelope] <=> 1-phosphatidyl-1D-myo-inositol 4,5-bisphosphate (1-16:1, 2-18:1) [cytoplasm] | several | - | - | -
1-phosphatidyl-1D-myo-inositol 4,5-bisphosphate (1-18:0, 2-18:1) transport, cell envelope-cytoplasm | 1-phosphatidyl-1D-myo-inositol 4,5-bisphosphate (1-18:0, 2-18:1) [cell envelope] <=> 1-phosphatidyl-1D-myo-inositol 4,5-bisphosphate (1-18:0, 2-18:1) [cytoplasm] | several | - | - | -
1-phosphatidyl-1D-myo-inositol 4,5-bisphosphate (1-18:1, 2-18:1) transport, cell envelope-cytoplasm | 1-phosphatidyl-1D-myo-inositol 4,5-bisphosphate (1-18:1, 2-18:1) [cell envelope] <=> 1-phosphatidyl-1D-myo-inositol 4,5-bisphosphate (1-18:1, 2-18:1) [cytoplasm] | several | - | - | -
1-phosphatidyl-1D-myo-inositol 4-phosphate (1-16:0, 2-16:1) transport, cell envelope-cytoplasm | 1-phosphatidyl-1D-myo-inositol 4-phosphate (1-16:0, 2-16:1) [cell envelope] <=> 1-phosphatidyl-1D-myo-inositol 4-phosphate (1-16:0, 2-16:1) [cytoplasm] | several | - | - | -
1-phosphatidyl-1D-myo-inositol 4-phosphate (1-16:1, 2-16:1) transport, cell envelope-cytoplasm | 1-phosphatidyl-1D-myo-inositol 4-phosphate (1-16:1, 2-16:1) [cell envelope] <=> 1-phosphatidyl-1D-myo-inositol 4-phosphate (1-16:1, 2-16:1) [cytoplasm] | several | - | - | -
1-phosphatidyl-1D-myo-inositol 4-phosphate (1-18:0, 2-16:1) transport, cell envelope-cytoplasm | 1-phosphatidyl-1D-myo-inositol 4-phosphate (1-18:0, 2-16:1) [cell envelope] <=> 1-phosphatidyl-1D-myo-inositol 4-phosphate (1-18:0, 2-16:1) [cytoplasm] | several | - | - | -
1-phosphatidyl-1D-myo-inositol 4-phosphate (1-18:1, 2-16:1) transport, cell envelope-cytoplasm | 1-phosphatidyl-1D-myo-inositol 4-phosphate (1-18:1, 2-16:1) [cell envelope] <=> 1-phosphatidyl-1D-myo-inositol 4-phosphate (1-18:1, 2-16:1) [cytoplasm] | several | - | - | -
1-phosphatidyl-1D-myo-inositol 4-phosphate (1-16:0, 2-18:1) transport, cell envelope-cytoplasm | 1-phosphatidyl-1D-myo-inositol 4-phosphate (1-16:0, 2-18:1) [cell envelope] <=> 1-phosphatidyl-1D-myo-inositol 4-phosphate (1-16:0, 2-18:1) [cytoplasm] | several | - | - | -
1-phosphatidyl-1D-myo-inositol 4-phosphate (1-16:1, 2-18:1) transport, cell envelope-cytoplasm | 1-phosphatidyl-1D-myo-inositol 4-phosphate (1-16:1, 2-18:1) [cell envelope] <=> 1-phosphatidyl-1D-myo-inositol 4-phosphate (1-16:1, 2-18:1) [cytoplasm] | several | - | - | -
1-phosphatidyl-1D-myo-inositol 4-phosphate (1-18:0, 2-18:1) transport, cell envelope-cytoplasm | 1-phosphatidyl-1D-myo-inositol 4-phosphate (1-18:0, 2-18:1) [cell envelope] <=> 1-phosphatidyl-1D-myo-inositol 4-phosphate (1-18:0, 2-18:1) [cytoplasm] | several | - | - | -
1-phosphatidyl-1D-myo-inositol 4-phosphate (1-18:1, 2-18:1) transport, cell envelope-cytoplasm | 1-phosphatidyl-1D-myo-inositol 4-phosphate (1-18:1, 2-18:1) [cell envelope] <=> 1-phosphatidyl-1D-myo-inositol 4-phosphate (1-18:1, 2-18:1) [cytoplasm] | several | - | - | -

Genes: PDR11, AUS1, HNM1, PNS1, AQY2, YLL053C, AQY1, PHO87, PHO90, PHO84

Subsystem: Transport [c, ce]